Pathway: Fatty acid metabolism - Rhizobium lusitanum
KEGG pathway rls01212
Organism: Rhizobium lusitanum (Prokaryotes > Bacteria > Alphaproteobacteria > Rhizobium)
The steps and any description are KEGG's general ones. This genome's genes are matched to them by orthology.
Class: Pathway map

Fatty acid biosynthesis, elongation (module M00083, complete in this genome)
1. Acetyl-[acyl-carrier protein] + Malonyl-[acyl-carrier protein] => Acetoacetyl-[acp]. Acetyl-[acyl-carrier protein] + Malonyl-[acyl-carrier protein] <=> Acetoacetyl-[acp] + CO2 + Acyl-carrier protein (R04355, EC 2.3.1.179, 2.3.1.41). Catalysed by 3-oxoacyl-[acyl-carrier-protein] synthase I: fabB (HB780_26310); 3-oxoacyl-[acyl-carrier-protein] synthase II: fabF (HB780_13425), HB780_17200, HB780_17205, fabF (HB780_31890).
2. Acetoacetyl-[acp] => (3R)-3-Hydroxybutanoyl-[acyl-carrier protein]. (3R)-3-Hydroxybutanoyl-[acyl-carrier protein] + NADP+ <=> Acetoacetyl-[acp] + NADPH + H+ (R04533, EC 1.1.1.100). Catalysed by 3-oxoacyl-[acyl-carrier protein] reductase: HB780_03680, HB780_03685, HB780_05655, HB780_06805, HB780_07930, HB780_13280, HB780_20645, HB780_21305, HB780_23640, HB780_24310, HB780_25685, HB780_31320, HB780_32505.
3. (3R)-3-Hydroxybutanoyl-[acyl-carrier protein] => But-2-enoyl-[acyl-carrier protein]. (3R)-3-Hydroxybutanoyl-[acyl-carrier protein] <=> But-2-enoyl-[acyl-carrier protein] + H2O (R04428, EC 4.2.1.59). Catalysed by 3-hydroxyacyl-[acyl-carrier protein] dehydratase / trans-2-decenoyl-[acyl-carrier protein] isomerase: fabA (HB780_26305); 3-hydroxyacyl-[acyl-carrier-protein] dehydratase: fabZ (HB780_15310), HB780_17210.
4. But-2-enoyl-[acyl-carrier protein] => Butyryl-[acp]. Butyryl-[acp] + NAD+ <=> But-2-enoyl-[acyl-carrier protein] + NADH + H+ (R04429, EC 1.3.1.9). Catalysed by enoyl-[acyl-carrier protein] reductase I: fabI (HB780_26315), fabI (HB780_30230). Alternatively: Butyryl-[acp] + NADP+ <=> But-2-enoyl-[acyl-carrier protein] + NADPH + H+ (R04430, EC 1.3.1.10). Catalysed by enoyl-[acyl-carrier protein] reductase I: fabI.
5. Butyryl-[acp] + Malonyl-[acyl-carrier protein] => 3-Oxohexanoyl-[acp]. Butyryl-[acp] + Malonyl-[acyl-carrier protein] <=> 3-Oxohexanoyl-[acp] + CO2 + Acyl-carrier protein (R04952, EC 2.3.1.179, 2.3.1.41). Catalysed by 3-oxoacyl-[acyl-carrier-protein] synthase I: fabB; 3-oxoacyl-[acyl-carrier-protein] synthase II: fabF, HB780_17200, HB780_17205.
6. 3-Oxohexanoyl-[acp] => (3R)-3-Hydroxyhexanoyl-[acyl-carrier protein]. (3R)-3-Hydroxyhexanoyl-[acyl-carrier protein] + NADP+ <=> 3-Oxohexanoyl-[acp] + NADPH + H+ (R04953, EC 1.1.1.100). Catalysed by 3-oxoacyl-[acyl-carrier protein] reductase: HB780_03680, HB780_03685, HB780_05655, HB780_06805, HB780_07930, HB780_13280, HB780_20645, HB780_21305, HB780_23640, HB780_24310, HB780_25685, HB780_31320, HB780_32505.
7. (3R)-3-Hydroxyhexanoyl-[acyl-carrier protein] => trans-Hex-2-enoyl-[acp]. (3R)-3-Hydroxyhexanoyl-[acyl-carrier protein] <=> trans-Hex-2-enoyl-[acp] + H2O (R04954, EC 4.2.1.59). Catalysed by 3-hydroxyacyl-[acyl-carrier protein] dehydratase / trans-2-decenoyl-[acyl-carrier protein] isomerase: fabA; 3-hydroxyacyl-[acyl-carrier-protein] dehydratase: fabZ, HB780_17210.
8. trans-Hex-2-enoyl-[acp] => Hexanoyl-[acp]. Hexanoyl-[acp] + NAD+ <=> trans-Hex-2-enoyl-[acp] + NADH + H+ (R04955, EC 1.3.1.9). Catalysed by enoyl-[acyl-carrier protein] reductase I: fabI. Alternatively: Hexanoyl-[acp] + NADP+ <=> trans-Hex-2-enoyl-[acp] + NADPH + H+ (R04956, EC 1.3.1.10). Catalysed by enoyl-[acyl-carrier protein] reductase I: fabI.
9. Hexanoyl-[acp] + Malonyl-[acyl-carrier protein] => 3-Oxooctanoyl-[acp]. Hexanoyl-[acp] + Malonyl-[acyl-carrier protein] <=> 3-Oxooctanoyl-[acp] + CO2 + Acyl-carrier protein (R04957, EC 2.3.1.179, 2.3.1.41). Catalysed by 3-oxoacyl-[acyl-carrier-protein] synthase I: fabB; 3-oxoacyl-[acyl-carrier-protein] synthase II: fabF, HB780_17200, HB780_17205.
10. 3-Oxooctanoyl-[acp] => (3R)-3-Hydroxyoctanoyl-[acyl-carrier protein]. (3R)-3-Hydroxyoctanoyl-[acyl-carrier protein] + NADP+ <=> 3-Oxooctanoyl-[acp] + NADPH + H+ (R04536, EC 1.1.1.100). Catalysed by 3-oxoacyl-[acyl-carrier protein] reductase: HB780_03680, HB780_03685, HB780_05655, HB780_06805, HB780_07930, HB780_13280, HB780_20645, HB780_21305, HB780_23640, HB780_24310, HB780_25685, HB780_31320, HB780_32505.
11. (3R)-3-Hydroxyoctanoyl-[acyl-carrier protein] => trans-Oct-2-enoyl-[acp]. (3R)-3-Hydroxyoctanoyl-[acyl-carrier protein] <=> trans-Oct-2-enoyl-[acp] + H2O (R04537, EC 4.2.1.59). Catalysed by 3-hydroxyacyl-[acyl-carrier protein] dehydratase / trans-2-decenoyl-[acyl-carrier protein] isomerase: fabA; 3-hydroxyacyl-[acyl-carrier-protein] dehydratase: fabZ, HB780_17210.
12. trans-Oct-2-enoyl-[acp] => Octanoyl-[acp]. Octanoyl-[acp] + NAD+ <=> trans-Oct-2-enoyl-[acp] + NADH + H+ (R04958, EC 1.3.1.9). Catalysed by enoyl-[acyl-carrier protein] reductase I: fabI. Alternatively: Octanoyl-[acp] + NADP+ <=> trans-Oct-2-enoyl-[acp] + NADPH + H+ (R04959, EC 1.3.1.10). Catalysed by enoyl-[acyl-carrier protein] reductase I: fabI.
13. Octanoyl-[acp] + Malonyl-[acyl-carrier protein] => 3-Oxodecanoyl-[acp]. Octanoyl-[acp] + Malonyl-[acyl-carrier protein] <=> 3-Oxodecanoyl-[acp] + CO2 + Acyl-carrier protein (R04960, EC 2.3.1.179, 2.3.1.41). Catalysed by 3-oxoacyl-[acyl-carrier-protein] synthase I: fabB; 3-oxoacyl-[acyl-carrier-protein] synthase II: fabF, HB780_17200, HB780_17205.
14. 3-Oxodecanoyl-[acp] => (3R)-3-Hydroxydecanoyl-[acyl-carrier protein]. (3R)-3-Hydroxydecanoyl-[acyl-carrier protein] + NADP+ <=> 3-Oxodecanoyl-[acp] + NADPH (R04534, EC 1.1.1.100). Catalysed by 3-oxoacyl-[acyl-carrier protein] reductase: HB780_03680, HB780_03685, HB780_05655, HB780_06805, HB780_07930, HB780_13280, HB780_20645, HB780_21305, HB780_23640, HB780_24310, HB780_25685, HB780_31320, HB780_32505.
15. (3R)-3-Hydroxydecanoyl-[acyl-carrier protein] => trans-Dec-2-enoyl-[acp]. (3R)-3-Hydroxydecanoyl-[acyl-carrier protein] <=> trans-Dec-2-enoyl-[acp] + H2O (R04535, EC 4.2.1.59). Catalysed by 3-hydroxyacyl-[acyl-carrier protein] dehydratase / trans-2-decenoyl-[acyl-carrier protein] isomerase: fabA; 3-hydroxyacyl-[acyl-carrier-protein] dehydratase: fabZ, HB780_17210.
16. trans-Dec-2-enoyl-[acp] => Decanoyl-[acp]. Decanoyl-[acp] + NAD+ <=> trans-Dec-2-enoyl-[acp] + NADH + H+ (R04961, EC 1.3.1.9). Catalysed by enoyl-[acyl-carrier protein] reductase I: fabI. Alternatively: Decanoyl-[acp] + NADP+ <=> trans-Dec-2-enoyl-[acp] + NADPH + H+ (R04962, EC 1.3.1.10). Catalysed by enoyl-[acyl-carrier protein] reductase I: fabI.
17. Decanoyl-[acp] + Malonyl-[acyl-carrier protein] => 3-Oxododecanoyl-[acp]. Decanoyl-[acp] + Malonyl-[acyl-carrier protein] <=> 3-Oxododecanoyl-[acp] + CO2 + Acyl-carrier protein (R04963, EC 2.3.1.179, 2.3.1.41). Catalysed by 3-oxoacyl-[acyl-carrier-protein] synthase I: fabB; 3-oxoacyl-[acyl-carrier-protein] synthase II: fabF, HB780_17200, HB780_17205.
18. 3-Oxododecanoyl-[acp] => (3R)-3-Hydroxydodecanoyl-[acyl-carrier protein]. (3R)-3-Hydroxydodecanoyl-[acyl-carrier protein] + NADP+ <=> 3-Oxododecanoyl-[acp] + NADPH + H+ (R04964, EC 1.1.1.100). Catalysed by 3-oxoacyl-[acyl-carrier protein] reductase: HB780_03680, HB780_03685, HB780_05655, HB780_06805, HB780_07930, HB780_13280, HB780_20645, HB780_21305, HB780_23640, HB780_24310, HB780_25685, HB780_31320, HB780_32505.
19. (3R)-3-Hydroxydodecanoyl-[acyl-carrier protein] => trans-Dodec-2-enoyl-[acp]. (3R)-3-Hydroxydodecanoyl-[acyl-carrier protein] <=> trans-Dodec-2-enoyl-[acp] + H2O (R04965, EC 4.2.1.59). Catalysed by 3-hydroxyacyl-[acyl-carrier protein] dehydratase / trans-2-decenoyl-[acyl-carrier protein] isomerase: fabA; 3-hydroxyacyl-[acyl-carrier-protein] dehydratase: fabZ, HB780_17210.
20. trans-Dodec-2-enoyl-[acp] => Dodecanoyl-[acyl-carrier protein]. Dodecanoyl-[acyl-carrier protein] + NAD+ <=> trans-Dodec-2-enoyl-[acp] + NADH + H+ (R04724, EC 1.3.1.9). Catalysed by enoyl-[acyl-carrier protein] reductase I: fabI. Alternatively: Dodecanoyl-[acyl-carrier protein] + NADP+ <=> trans-Dodec-2-enoyl-[acp] + NADPH + H+ (R04725, EC 1.3.1.10). Catalysed by enoyl-[acyl-carrier protein] reductase I: fabI.
21. Dodecanoyl-[acyl-carrier protein] + Malonyl-[acyl-carrier protein] => 3-Oxotetradecanoyl-[acp]. Dodecanoyl-[acyl-carrier protein] + Malonyl-[acyl-carrier protein] <=> 3-Oxotetradecanoyl-[acp] + CO2 + Acyl-carrier protein (R04726, EC 2.3.1.179, 2.3.1.41). Catalysed by 3-oxoacyl-[acyl-carrier-protein] synthase I: fabB; 3-oxoacyl-[acyl-carrier-protein] synthase II: fabF, HB780_17200, HB780_17205.
22. 3-Oxotetradecanoyl-[acp] => (3R)-3-Hydroxytetradecanoyl-[acyl-carrier protein]. (3R)-3-Hydroxytetradecanoyl-[acyl-carrier protein] + NADP+ <=> 3-Oxotetradecanoyl-[acp] + NADPH + H+ (R04566, EC 1.1.1.100). Catalysed by 3-oxoacyl-[acyl-carrier protein] reductase: HB780_03680, HB780_03685, HB780_05655, HB780_06805, HB780_07930, HB780_13280, HB780_20645, HB780_21305, HB780_23640, HB780_24310, HB780_25685, HB780_31320, HB780_32505.
23. (3R)-3-Hydroxytetradecanoyl-[acyl-carrier protein] => trans-Tetradec-2-enoyl-[acp]. (3R)-3-Hydroxytetradecanoyl-[acyl-carrier protein] <=> trans-Tetradec-2-enoyl-[acp] + H2O (R04568, EC 4.2.1.59). Catalysed by 3-hydroxyacyl-[acyl-carrier protein] dehydratase / trans-2-decenoyl-[acyl-carrier protein] isomerase: fabA; 3-hydroxyacyl-[acyl-carrier-protein] dehydratase: fabZ, HB780_17210.
24. trans-Tetradec-2-enoyl-[acp] => Tetradecanoyl-[acp]. Tetradecanoyl-[acp] + NAD+ <=> trans-Tetradec-2-enoyl-[acp] + NADH + H+ (R04966, EC 1.3.1.9). Catalysed by enoyl-[acyl-carrier protein] reductase I: fabI. Alternatively: Tetradecanoyl-[acp] + NADP+ <=> trans-Tetradec-2-enoyl-[acp] + NADPH + H+ (R04967, EC 1.3.1.10). Catalysed by enoyl-[acyl-carrier protein] reductase I: fabI.
25. Tetradecanoyl-[acp] + Malonyl-[acyl-carrier protein] => 3-Oxohexadecanoyl-[acp]. Tetradecanoyl-[acp] + Malonyl-[acyl-carrier protein] <=> 3-Oxohexadecanoyl-[acp] + CO2 + Acyl-carrier protein (R04968, EC 2.3.1.179, 2.3.1.41). Catalysed by 3-oxoacyl-[acyl-carrier-protein] synthase I: fabB; 3-oxoacyl-[acyl-carrier-protein] synthase II: fabF, HB780_17200, HB780_17205.
26. 3-Oxohexadecanoyl-[acp] => (3R)-3-Hydroxypalmitoyl-[acyl-carrier protein]. (3R)-3-Hydroxypalmitoyl-[acyl-carrier protein] + NADP+ <=> 3-Oxohexadecanoyl-[acp] + NADPH + H+ (R04543, EC 1.1.1.100). Catalysed by 3-oxoacyl-[acyl-carrier protein] reductase: HB780_03680, HB780_03685, HB780_05655, HB780_06805, HB780_07930, HB780_13280, HB780_20645, HB780_21305, HB780_23640, HB780_24310, HB780_25685, HB780_31320, HB780_32505.
27. (3R)-3-Hydroxypalmitoyl-[acyl-carrier protein] => trans-Hexadec-2-enoyl-[acp]. (3R)-3-Hydroxypalmitoyl-[acyl-carrier protein] <=> trans-Hexadec-2-enoyl-[acp] + H2O (R04544, EC 4.2.1.59). Catalysed by 3-hydroxyacyl-[acyl-carrier protein] dehydratase / trans-2-decenoyl-[acyl-carrier protein] isomerase: fabA; 3-hydroxyacyl-[acyl-carrier-protein] dehydratase: fabZ, HB780_17210.
28. trans-Hexadec-2-enoyl-[acp] => Hexadecanoyl-[acp]. Hexadecanoyl-[acp] + NAD+ <=> trans-Hexadec-2-enoyl-[acp] + NADH + H+ (R04969, EC 1.3.1.9). Catalysed by enoyl-[acyl-carrier protein] reductase I: fabI. Alternatively: Hexadecanoyl-[acp] + NADP+ <=> trans-Hexadec-2-enoyl-[acp] + NADPH + H+ (R04970, EC 1.3.1.10). Catalysed by enoyl-[acyl-carrier protein] reductase I: fabI.

Fatty acid biosynthesis, initiation (module M00082, complete in this genome)
1. Acetyl-CoA => Malonyl-CoA. ATP + Acetyl-CoA + HCO3- <=> ADP + Orthophosphate + Malonyl-CoA (R00742, EC 6.4.1.2). Catalysed by acetyl-CoA carboxylase, biotin carboxylase subunit: accC (HB780_03565), HB780_03645, accC (HB780_13965); acetyl-CoA carboxylase carboxyl transferase subunit alpha: HB780_23450; acetyl-CoA carboxylase carboxyl transferase subunit beta: HB780_25940; acetyl-CoA carboxylase biotin carboxyl carrier protein: HB780_03560, HB780_03640, HB780_13970; acetyl-CoA/propionyl-CoA/long-chain acyl-CoA carboxylase, biotin carboxylase, biotin carboxyl carrier protein: HB780_01575.
2. Malonyl-CoA => Malonyl-[acyl-carrier protein]. Malonyl-CoA + Acyl-carrier protein <=> CoA + Malonyl-[acyl-carrier protein] (R01626, EC 2.3.1.39). Catalysed by [acyl-carrier-protein] S-malonyltransferase: fabD (HB780_31875).
3. From the substrate of step 1: Acetyl-CoA => Acetyl-[acyl-carrier protein]. Reaction R01624. No gene is listed for this step.
4. Acetyl-[acyl-carrier protein] + Malonyl-[acyl-carrier protein] => Acetoacetyl-[acp]. Reaction R04355 (fabB, fabF, HB780_17200, HB780_17205), as in step 1 of module M00083.
  Alternative to steps 3-4: Acetyl-CoA + Malonyl-[acyl-carrier protein] => Acetoacetyl-[acp]. Acetyl-CoA + Malonyl-[acyl-carrier protein] <=> Acetoacetyl-[acp] + CoA + CO2 (R10707, EC 2.3.1.180). Catalysed by 3-oxoacyl-[acyl-carrier-protein] synthase III: HB780_32285.

beta-Oxidation (module M00087, partly present)
1. Palmitoyl-CoA => trans-Hexadec-2-enoyl-CoA. Palmitoyl-CoA + FAD <=> trans-Hexadec-2-enoyl-CoA + FADH2 (R01279, EC 1.3.8.7). Catalysed by acyl-CoA dehydrogenase: HB780_00910, HB780_06665, HB780_24925.
2. trans-Hexadec-2-enoyl-CoA <=> (S)-3-Hydroxyhexadecanoyl-CoA. (S)-3-Hydroxyhexadecanoyl-CoA <=> trans-Hexadec-2-enoyl-CoA + H2O (R04738, EC 4.2.1.17). Catalysed by enoyl-CoA hydratase: HB780_27945; 3-hydroxyacyl-CoA dehydrogenase / enoyl-CoA hydratase / 3-hydroxybutyryl-CoA epimerase: HB780_28760.
3. (S)-3-Hydroxyhexadecanoyl-CoA <=> 3-Oxopalmitoyl-CoA. (S)-3-Hydroxyhexadecanoyl-CoA + NAD+ <=> 3-Oxopalmitoyl-CoA + NADH + H+ (R04737, EC 1.1.1.35). Catalysed by 3-hydroxyacyl-CoA dehydrogenase / enoyl-CoA hydratase / 3-hydroxybutyryl-CoA epimerase: HB780_28760.
4. 3-Oxopalmitoyl-CoA <=> Tetradecanoyl-CoA + Acetyl-CoA. Reaction R03991. No gene is listed for this step.
5. Tetradecanoyl-CoA => trans-Tetradec-2-enoyl-CoA. Tetradecanoyl-CoA + FAD <=> trans-Tetradec-2-enoyl-CoA + FADH2 (R03990, EC 1.3.8.7). Catalysed by acyl-CoA dehydrogenase: HB780_00910, HB780_06665, HB780_24925.
6. trans-Tetradec-2-enoyl-CoA <=> (S)-3-Hydroxytetradecanoyl-CoA. (S)-3-Hydroxytetradecanoyl-CoA <=> trans-Tetradec-2-enoyl-CoA + H2O (R04740, EC 4.2.1.17). Catalysed by enoyl-CoA hydratase: HB780_27945; 3-hydroxyacyl-CoA dehydrogenase / enoyl-CoA hydratase / 3-hydroxybutyryl-CoA epimerase: HB780_28760.
7. (S)-3-Hydroxytetradecanoyl-CoA <=> 3-Oxotetradecanoyl-CoA. (S)-3-Hydroxytetradecanoyl-CoA + NAD+ <=> 3-Oxotetradecanoyl-CoA + NADH (R04739, EC 1.1.1.35). Catalysed by 3-hydroxyacyl-CoA dehydrogenase / enoyl-CoA hydratase / 3-hydroxybutyryl-CoA epimerase: HB780_28760.
8. 3-Oxotetradecanoyl-CoA <=> Lauroyl-CoA + Acetyl-CoA. Reaction R03858. No gene is listed for this step.
9. Lauroyl-CoA => 2-trans-Dodecenoyl-CoA. Lauroyl-CoA + FAD <=> 2-trans-Dodecenoyl-CoA + FADH2 (R03857, EC 1.3.8.7). Catalysed by acyl-CoA dehydrogenase: HB780_00910, HB780_06665, HB780_24925.
10. 2-trans-Dodecenoyl-CoA <=> (S)-3-Hydroxydodecanoyl-CoA. (S)-3-Hydroxydodecanoyl-CoA <=> 2-trans-Dodecenoyl-CoA + H2O (R04170, EC 4.2.1.17). Catalysed by enoyl-CoA hydratase: HB780_27945; 3-hydroxyacyl-CoA dehydrogenase / enoyl-CoA hydratase / 3-hydroxybutyryl-CoA epimerase: HB780_28760.
11. (S)-3-Hydroxydodecanoyl-CoA <=> 3-Oxododecanoyl-CoA. (S)-3-Hydroxydodecanoyl-CoA + NAD+ <=> 3-Oxododecanoyl-CoA + NADH + H+ (R04741, EC 1.1.1.35). Catalysed by 3-hydroxyacyl-CoA dehydrogenase / enoyl-CoA hydratase / 3-hydroxybutyryl-CoA epimerase: HB780_28760.
12. 3-Oxododecanoyl-CoA <=> Decanoyl-CoA + Acetyl-CoA. Reaction R04742. No gene is listed for this step.
13. Decanoyl-CoA => trans-Dec-2-enoyl-CoA. Decanoyl-CoA + FAD <=> trans-Dec-2-enoyl-CoA + FADH2 (R04754, EC 1.3.8.7). Catalysed by acyl-CoA dehydrogenase: HB780_00910, HB780_06665, HB780_24925.
14. trans-Dec-2-enoyl-CoA <=> (S)-Hydroxydecanoyl-CoA. (S)-Hydroxydecanoyl-CoA <=> trans-Dec-2-enoyl-CoA + H2O (R04744, EC 4.2.1.17). Catalysed by enoyl-CoA hydratase: HB780_27945; 3-hydroxyacyl-CoA dehydrogenase / enoyl-CoA hydratase / 3-hydroxybutyryl-CoA epimerase: HB780_28760.
15. (S)-Hydroxydecanoyl-CoA <=> 3-Oxodecanoyl-CoA. Reaction R04743. No gene is listed for this step.
16. 3-Oxodecanoyl-CoA <=> Octanoyl-CoA + Acetyl-CoA. Reaction R03778. No gene is listed for this step.
17. Octanoyl-CoA => trans-Oct-2-enoyl-CoA. Octanoyl-CoA + FAD <=> trans-Oct-2-enoyl-CoA + FADH2 (R03777, EC 1.3.8.7). Catalysed by acyl-CoA dehydrogenase: HB780_00910, HB780_06665, HB780_24925.
18. trans-Oct-2-enoyl-CoA <=> (S)-3-Hydroxyoctanoyl-CoA. (S)-3-Hydroxyoctanoyl-CoA <=> trans-Oct-2-enoyl-CoA + H2O (R04746, EC 4.2.1.17). Catalysed by enoyl-CoA hydratase: HB780_27945; 3-hydroxyacyl-CoA dehydrogenase / enoyl-CoA hydratase / 3-hydroxybutyryl-CoA epimerase: HB780_28760.
19. (S)-3-Hydroxyoctanoyl-CoA <=> 3-Oxooctanoyl-CoA. (S)-3-Hydroxyoctanoyl-CoA + NAD+ <=> 3-Oxooctanoyl-CoA + NADH + H+ (R04745, EC 1.1.1.35). Catalysed by 3-hydroxyacyl-CoA dehydrogenase / enoyl-CoA hydratase / 3-hydroxybutyryl-CoA epimerase: HB780_28760.
20. 3-Oxooctanoyl-CoA <=> Hexanoyl-CoA + Acetyl-CoA. Reaction R04747. No gene is listed for this step.
21. Hexanoyl-CoA => trans-Hex-2-enoyl-CoA. Hexanoyl-CoA + FAD <=> trans-Hex-2-enoyl-CoA + FADH2 (R04751, EC 1.3.8.7). Catalysed by acyl-CoA dehydrogenase: HB780_00910, HB780_06665, HB780_24925.
22. trans-Hex-2-enoyl-CoA <=> (S)-Hydroxyhexanoyl-CoA. (S)-Hydroxyhexanoyl-CoA <=> trans-Hex-2-enoyl-CoA + H2O (R04749, EC 4.2.1.17). Catalysed by enoyl-CoA hydratase: HB780_27945; 3-hydroxyacyl-CoA dehydrogenase / enoyl-CoA hydratase / 3-hydroxybutyryl-CoA epimerase: HB780_28760.
23. (S)-Hydroxyhexanoyl-CoA <=> 3-Oxohexanoyl-CoA. (S)-Hydroxyhexanoyl-CoA + NAD+ <=> 3-Oxohexanoyl-CoA + NADH + H+ (R04748, EC 1.1.1.35). Catalysed by 3-hydroxyacyl-CoA dehydrogenase / enoyl-CoA hydratase / 3-hydroxybutyryl-CoA epimerase: HB780_28760.
24. 3-Oxohexanoyl-CoA <=> Butanoyl-CoA + Acetyl-CoA. Acetyl-CoA + Butanoyl-CoA <=> CoA + 3-Oxohexanoyl-CoA (R01177, EC 2.3.1.9). Catalysed by acetyl-CoA C-acetyltransferase: HB780_24635, HB780_28755.
25. Butanoyl-CoA <=> Crotonoyl-CoA. Butanoyl-CoA + FAD <=> FADH2 + Crotonoyl-CoA (R01175, EC 1.3.8.7). Catalysed by acyl-CoA dehydrogenase: HB780_00910, HB780_06665, HB780_24925.
26. Crotonoyl-CoA <=> (S)-3-Hydroxybutanoyl-CoA. (S)-3-Hydroxybutanoyl-CoA <=> Crotonoyl-CoA + H2O (R03026, EC 4.2.1.17). Catalysed by enoyl-CoA hydratase: HB780_27945; 3-hydroxyacyl-CoA dehydrogenase / enoyl-CoA hydratase / 3-hydroxybutyryl-CoA epimerase: HB780_28760.
27. (S)-3-Hydroxybutanoyl-CoA <=> Acetoacetyl-CoA. (S)-3-Hydroxybutanoyl-CoA + NAD+ <=> Acetoacetyl-CoA + NADH + H+ (R01975, EC 1.1.1.35). Catalysed by 3-hydroxyacyl-CoA dehydrogenase / enoyl-CoA hydratase / 3-hydroxybutyryl-CoA epimerase: HB780_28760.
28. Acetoacetyl-CoA <=> Acetyl-CoA. 2 Acetyl-CoA <=> CoA + Acetoacetyl-CoA (R00238, EC 2.3.1.9). Catalysed by acetyl-CoA C-acetyltransferase: HB780_24635, HB780_28755.

Further reactions
  Hexadecanoic acid => Palmitoyl-CoA. ATP + Hexadecanoic acid + CoA <=> AMP + Palmitoyl-CoA + Diphosphate (R01280, EC 6.2.1.3). Catalysed by long-chain-fatty-acid---CoA ligase: HB780_28495.
  Hexadecanoyl-[acp] => 3-Oxostearoyl-[acp]. Hexadecanoyl-[acp] + Malonyl-[acyl-carrier protein] <=> 3-Oxostearoyl-[acp] + Acyl-carrier protein + CO2 (R07762, EC 2.3.1.179, 2.3.1.41). Catalysed by 3-oxoacyl-[acyl-carrier-protein] synthase I: fabB; 3-oxoacyl-[acyl-carrier-protein] synthase II: fabF, HB780_17200, HB780_17205.
  3-Oxostearoyl-[acp] => (3R)-3-Hydroxyoctadecanoyl-[acyl-carrier protein]. 3-Oxostearoyl-[acp] + NADPH + H+ <=> (3R)-3-Hydroxyoctadecanoyl-[acyl-carrier protein] + NADP+ (R07763, EC 1.1.1.100). Catalysed by 3-oxoacyl-[acyl-carrier protein] reductase: HB780_03680, HB780_03685, HB780_05655, HB780_06805, HB780_07930, HB780_13280, HB780_20645, HB780_21305, HB780_23640, HB780_24310, HB780_25685, HB780_31320, HB780_32505.
  (3R)-3-Hydroxyoctadecanoyl-[acyl-carrier protein] => (2E)-Octadecenoyl-[acp]. (3R)-3-Hydroxyoctadecanoyl-[acyl-carrier protein] <=> (2E)-Octadecenoyl-[acp] + H2O (R07764, EC 2.3.1.-, 4.2.1.-). Catalysed by 3-hydroxyacyl-[acyl-carrier-protein] dehydratase: fabZ, HB780_17210.
  (2E)-Octadecenoyl-[acp] => Octadecanoyl-[acyl-carrier protein]. (2E)-Octadecenoyl-[acp] + NADH + H+ <=> Octadecanoyl-[acyl-carrier protein] + NAD+ (R07765, EC 1.3.1.9). Catalysed by enoyl-[acyl-carrier protein] reductase I: fabI.

Modules complete in this genome
  beta-Oxidation, acyl-CoA synthesis (M00086)
  Fatty acid biosynthesis, initiation (M00082)
  Fatty acid biosynthesis, elongation (M00083)
